Tyrosine, Tryptophan, and Phenylalanine Metabolism in an organism or community that the file does not name
Subsystem of S_typhimurium_LT2 (behzadk/ParaGEM), a genome-scale metabolic model of an organism or community that the file does not name. It holds 22 reactions and 28 genes.
The model file names no subsystems; reactions are grouped by the subsystem or pathway that their identifiers have in BiGG, VMH, KEGG or MetaCyc, so a group may be only a fragment of its pathway.

reaction | equation | compartment | EC | gene rule | PMID
DDPA: 3-deoxy-D-arabino-heptulosonate 7-phosphate synthetase | D-Erythrose 4-phosphate + H2O + Phosphoenolpyruvate -> 2-Dehydro-3-deoxy-D-arabino-heptonate 7-phosphate + Phosphate | cytosol | 2.5.1.54 | AAL19699_1 or AAL20272_1 or AAL21559_1 | -
DHQS: 3-dehydroquinate synthase | 2-Dehydro-3-deoxy-D-arabino-heptonate 7-phosphate -> 3-Dehydroquinate + Phosphate | cytosol | 4.2.3.4 | AAL22348_1 | -
DHQTi: 3-dehydroquinate dehydratase, irreversible | 3-Dehydroquinate -> 3-Dehydroshikimate + H2O | cytosol | 4.2.1.10 | AAL20283_1 | -
SHK3Dr: Shikimate dehydrogenase | 3-Dehydroshikimate + H+ + Nicotinamide adenine dinucleotide phosphate - reduced <-> Nicotinamide adenine dinucleotide phosphate + Shikimate | cytosol | 1.1.1.282 | AAL20284_1 or AAL22264_1 or AAL22717_1 | -
SHKK: Shikimate kinase | ATP + Shikimate -> ADP + H+ + Shikimate 5-phosphate | cytosol | 2.7.1.71 | AAL19342_1 or AAL22349_1 | -
PSCVT: 3-phosphoshikimate 1-carboxyvinyltransferase | Phosphoenolpyruvate + Shikimate 5-phosphate <-> 5-O-(1-Carboxyvinyl)-3-phosphoshikimate + Phosphate | cytosol | 2.5.1.19 | AAL19912_1 | -
CHORS: Chorismate synthase | 5-O-(1-Carboxyvinyl)-3-phosphoshikimate -> Chorismate + Phosphate | cytosol | 4.2.3.5 | AAL21285_1 | -
ANS: Anthranilate synthase | Chorismate + L-Glutamine -> Anthranilate + L-Glutamate + H+ + Pyruvate | cytosol | 4.1.3.27 | AAL20641_1 and AAL20642_1 | -
ANPRT: Anthranilate phosphoribosyltransferase | Anthranilate + 5-Phospho-alpha-D-ribose 1-diphosphate -> Diphosphate + N-(5-Phospho-D-ribosyl)anthranilate | cytosol | 2.4.2.18 | AAL19759_1 or AAL20642_1 | -
PRAIi: Phosphoribosylanthranilate isomerase (irreversible) | N-(5-Phospho-D-ribosyl)anthranilate -> 1-(2-Carboxyphenylamino)-1-deoxy-D-ribulose 5-phosphate | cytosol | 5.3.1.24 | AAL20643_1 | -
IGPS: Indole-3-glycerol-phosphate synthase | 1-(2-Carboxyphenylamino)-1-deoxy-D-ribulose 5-phosphate + H+ -> C'-(3-Indolyl)-glycerol 3-phosphate + CO2 + H2O | cytosol | 4.1.1.48 | AAL20643_1 | -
TRPS1: Tryptophan synthase (indoleglycerol phosphate) | C'-(3-Indolyl)-glycerol 3-phosphate + L-Serine -> Glyceraldehyde 3-phosphate + H2O + L-Tryptophan | cytosol | 4.2.1.20 | AAL20644_1 and AAL20645_1 | -
TRPS3: Tryptophan synthase (indoleglycerol phosphate) | C'-(3-Indolyl)-glycerol 3-phosphate -> Glyceraldehyde 3-phosphate + Indole | cytosol | 4.2.1.20 | AAL20644_1 and AAL20645_1 | -
TRPS2: Tryptophan synthase (indole) | Indole + L-Serine -> H2O + L-Tryptophan | cytosol | 4.2.1.20 | AAL20644_1 and AAL20645_1 | -
PHETA1: Phenylalanine transaminase | 2-Oxoglutarate + L-Phenylalanine <-> L-Glutamate + Phenylpyruvate | cytosol | 2.6.1.9 | AAL19554_1 or AAL19932_1 or AAL20516_1 or AAL22753_1 or AAL23072_1 | -
TYRTA: Tyrosine transaminase | 2-Oxoglutarate + L-Tyrosine <-> 3-(4-Hydroxyphenyl)pyruvate + L-Glutamate | cytosol | 2.6.1.1, 2.6.1.5, 2.6.1.57 | AAL19554_1 or AAL19932_1 or AAL20516_1 or AAL23072_1 | -
CHORM: Chorismate mutase | Chorismate -> Prephenate | cytosol | 5.4.99.5 | AAL20194_1 or AAL21556_1 or AAL21558_1 | -
PPND: Prephenate dehydrogenase | Nicotinamide adenine dinucleotide + Prephenate -> 3-(4-Hydroxyphenyl)pyruvate + CO2 + Nicotinamide adenine dinucleotide - reduced | cytosol | 1.3.1.12 | AAL21558_1 | -
PPNDH: Prephenate dehydratase | H+ + Prephenate -> CO2 + H2O + Phenylpyruvate | cytosol | 4.2.1.91 | AAL21556_1 | -
QUINDH: Quinate dehydrogenase | Nicotinamide adenine dinucleotide + Quinate <-> 3-Dehydroquinate + 2 H+ + Nicotinamide adenine dinucleotide - reduced | cytosol | 1.1.1.282 | AAL20284_1 | -
INDPYRD: Indole 3 pyruvate decarboxylase | H+ + Indolepyruvate <-> CO2 + Indole 3 acetaldehyde | cytosol | 4.1.1.74 | AAL21305_1 | -
TYRPpp: Phospho-L-tyrosine phosphatase (periplasmic) | H2O + Phosphotyrosine -> Phosphate + L-Tyrosine | periplasm | - | AAL23073_1 | -

Genes: AAL19759_1, AAL20642_1, AAL20641_1, AAL20194_1, AAL21556_1, AAL21558_1, AAL21285_1, AAL19699_1, AAL20272_1, AAL21559_1, AAL22348_1, AAL20283_1, AAL20643_1, AAL21305_1, AAL19554_1, AAL19932_1, AAL20516_1, AAL22753_1, AAL23072_1, AAL19912_1, AAL20284_1, AAL22264_1, AAL22717_1, AAL19342_1, AAL22349_1, AAL20644_1, AAL20645_1, AAL23073_1